SRR9220051.asm1 (Gibbons-Lab/2021_microbiome_course_data): Murein Biosynthesis
Organism: an organism or community that the file does not name
16 reactions and 20 genes.
The model file names no subsystems; reactions are grouped by the subsystem or pathway that their identifiers have in BiGG, VMH, KEGG or MetaCyc, so a group may be only a fragment of its pathway.

1. N-Acetylneuraminate pyruvate-lyase, EC 2.5.1.56
   N-Acetyl-D-mannosamine + H2O + Phosphoenolpyruvate <-> N-Acetylneuraminate + Phosphate  (cytosol)
   Genes: k141_51_23

2. Murein polymerizing transglycosylase
   2 Undecaprenyl-diphospho-N-acetylmuramoyl-(N-acetylglucosamine)-L-ala-D-glu-meso-2,6-diaminopimeloyl-D-ala-D-ala [cytosol] -> 2 H+ [cytosol] + Two linked disacharide pentapeptide murein units (uncrosslinked, middle of chain) [periplasm] + 2 Undecaprenyl diphosphate [cytosol]
   Genes: k141_134_66 or k141_195_53 or k141_274_28 or k141_33_16 or (k141_134_66 and k141_209_77) or (k141_195_53 and k141_209_77) or (k141_209_77 and k141_33_16) or (k141_134_66 and k141_209_77 and k141_274_23) or (k141_195_53 and k141_209_77 and k141_274_23) or (k141_209_77 and k141_274_23 and k141_33_16) or (k141_209_77 and k141_274_23 and k141_77_15)

3. Murein crosslinking transpeptidase 1A:(A2pm->D-ala) (periplasm)
   Two linked disacharide pentapeptide murein units (uncrosslinked, middle of chain) -> D-Alanine + Two disacharide linked murein units, pentapeptide crosslinked tetrapeptide (A2pm->D-ala) (middle of chain)  (periplasm)
   Genes: k141_195_53 or k141_250_6 or k141_274_28 or k141_33_16 or (k141_195_53 and k141_250_6 and k141_274_28) or (k141_250_6 and k141_274_28 and k141_33_16)

4. Murein D,D-carboxypeptidase (murein5px4p) (periplasm), EC 3.4.16.4
   H2O + Two disacharide linked murein units, pentapeptide crosslinked tetrapeptide (A2pm->D-ala) (middle of chain) -> D-Alanine + Two disacharide linked murein units, tetrapeptide corsslinked tetrapeptide (A2pm->D-ala) (middle of chain)  (periplasm)
   Genes: k141_100_95 or k141_180_81 or k141_238_27 or k141_250_3 or k141_276_26 or k141_77_41

5. Murein L,D-carboxypeptidase (murein5px4p) (periplasm), EC 3.4.17.13
   H2O + Two disacharide linked murein units, pentapeptide crosslinked tetrapeptide (A2pm->D-ala) (middle of chain) -> D-Alanyl-D-alanine + Two disacharide linked murein units, tripeptide crosslinked tetrapeptide (A2pm->D-ala) (middle of chain)  (periplasm)
   Genes: k141_100_70 or k141_15_5 or k141_18_17 or k141_209_32 or k141_222_18

6. Murein crosslinking transpeptidase 1B:(A2pm->A2pm) (periplasm)
   Two linked disacharide pentapeptide murein units (uncrosslinked, middle of chain) -> D-Alanyl-D-alanine + Two disacharide linked murein units, pentapeptide corsslinked tripeptide (A2pm->A2pm) (middle of chain)  (periplasm)
   Genes: k141_18_17 or k141_195_53 or k141_222_18 or k141_250_6 or k141_33_16

7. Murein L,D-carboxypeptidase (murein5px3p) (periplasm), EC 3.4.17.13
   H2O + Two disacharide linked murein units, pentapeptide corsslinked tripeptide (A2pm->A2pm) (middle of chain) -> D-Alanyl-D-alanine + Two disacharide linked murein units, tripeptide crosslinked tripeptide (A2pm->A2pm) (middle of chain)  (periplasm)
   Genes: k141_100_70 or k141_15_5 or k141_18_17 or k141_209_32 or k141_222_18

8. Murein D,D-carboxypeptidase (murein5p5p) (periplasm), EC 3.4.16.4
   H2O + Two linked disacharide pentapeptide murein units (uncrosslinked, middle of chain) -> D-Alanine + Two linked disacharide pentapeptide and tetrapeptide murein units (uncrosslinked, middle of chain)  (periplasm)
   Genes: k141_100_95 or k141_180_81 or k141_238_27 or k141_250_3 or k141_276_26 or k141_77_41

9. Murein D,D-carboxypeptidase (murein5p4p) (periplasm), EC 3.4.16.4
   H2O + Two linked disacharide pentapeptide and tetrapeptide murein units (uncrosslinked, middle of chain) -> D-Alanine + Two linked disacharide tetrapeptide murein units (uncrosslinked, middle of chain)  (periplasm)
   Genes: k141_100_95 or k141_180_81 or k141_238_27 or k141_250_3 or k141_276_26 or k141_77_41

10. Murein L,D-carboxypeptidase (murein4p4p) (periplasm), EC 3.4.17.13
   H2O + Two linked disacharide tetrapeptide murein units (uncrosslinked, middle of chain) -> D-Alanine + Two linked disacharide tetrapeptide and tripeptide murein units (uncrosslinked, middle of chain)  (periplasm)
   Genes: k141_100_70 or k141_15_5 or k141_18_17 or k141_209_32 or k141_222_18

11. Murein L,D-carboxypeptidase (murein4p3p) (periplasm), EC 3.4.17.13
   H2O + Two linked disacharide tetrapeptide and tripeptide murein units (uncrosslinked, middle of chain) -> D-Alanine + Two linked disacharide tripeptide murein units (uncrosslinked, middle of chain)  (periplasm)
   Genes: k141_100_70 or k141_15_5 or k141_18_17 or k141_209_32 or k141_222_18

12. Murein L,D-carboxypeptidase (murein5p5p) (periplasm), EC 3.4.17.13
   H2O + Two linked disacharide pentapeptide murein units (uncrosslinked, middle of chain) -> D-Alanyl-D-alanine + Two linked disacharide pentapeptide and tripeptide murein units (uncrosslinked, middle of chain)  (periplasm)
   Genes: k141_100_70 or k141_15_5 or k141_18_17 or k141_209_32 or k141_222_18

13. Murein D,D-carboxypeptidase (murein5p3p) (periplasm), EC 3.4.16.4
   H2O + Two linked disacharide pentapeptide and tripeptide murein units (uncrosslinked, middle of chain) -> D-Alanine + Two linked disacharide tetrapeptide and tripeptide murein units (uncrosslinked, middle of chain)  (periplasm)
   Genes: k141_100_95 or k141_180_81 or k141_238_27 or k141_250_3 or k141_276_26 or k141_77_41

14. Murein polymerizing transglycosylase 2 (three linked units)
   Two linked disacharide pentapeptide murein units (uncrosslinked, middle of chain) [periplasm] + Undecaprenyl-diphospho-N-acetylmuramoyl-(N-acetylglucosamine)-L-ala-D-glu-meso-2,6-diaminopimeloyl-D-ala-D-ala [cytosol] -> H+ [cytosol] + Three linked disacharide pentapeptide murein units (uncrosslinked, middle of chain) [periplasm] + Undecaprenyl diphosphate [cytosol]
   Genes: k141_134_66 or k141_195_53 or k141_33_16 or (k141_134_66 and k141_209_77) or (k141_195_53 and k141_209_77) or (k141_209_77 and k141_33_16) or (k141_134_66 and k141_209_77 and k141_274_23) or (k141_195_53 and k141_209_77 and k141_274_23) or (k141_209_77 and k141_274_23 and k141_33_16) or (k141_209_77 and k141_274_23 and k141_77_15)

15. Murein crosslinking transpeptidase 1A:(A2pm->D-ala) (periplasm)
   Three linked disacharide pentapeptide murein units (uncrosslinked, middle of chain) -> 2 D-Alanine + Three disacharide linked murein units (pentapeptide crosslinked tetrapeptide (A2pm->D-ala) tetrapeptide corsslinked tetrapeptide (A2pm->D-ala)) (middle of chain)  (periplasm)
   Genes: k141_195_53 or k141_250_6 or k141_274_28 or k141_33_16 or (k141_195_53 and k141_250_6 and k141_274_28) or (k141_250_6 and k141_274_28 and k141_33_16)

16. Murein D,D-carboxypeptidase (murein5px4px4p) (periplasm), EC 3.4.16.4
   H2O + Three disacharide linked murein units (pentapeptide crosslinked tetrapeptide (A2pm->D-ala) tetrapeptide corsslinked tetrapeptide (A2pm->D-ala)) (middle of chain) -> D-Alanine + Three disacharide linked murein units (tetrapeptide crosslinked tetrapeptide (A2pm->D-ala) & tetrapeptide corsslinked tetrapeptide (A2pm->D-ala)) (middle of chain)  (periplasm)
   Genes: k141_100_95 or k141_180_81 or k141_238_27 or k141_250_3 or k141_276_26 or k141_77_41

Genes: k141_51_23, k141_195_53, k141_250_6, k141_274_28, k141_33_16, k141_18_17, k141_222_18, k141_100_95, k141_180_81, k141_238_27, k141_250_3, k141_276_26, k141_77_41, k141_100_70, k141_15_5, k141_209_32, k141_134_66, k141_209_77, k141_274_23, k141_77_15